One subsystem of Leptolyngbya_sp.O-77 (paromita98/RECONSTRUCTION-OF-GENOME-SCALE-METABOLIC-MODEL), a genome-scale metabolic model of an organism or community that the file does not name: 12 reactions and 4 genes.

1. sucrose glucohydrolase, EC 3.2.1.26, 3.2.1.48
   H2O + Sucrose -> D-Glucose + D-Fructose  (cytosol)
   Genes: NZ_AP017367_1_4075542_4076963 or NZ_AP017367_1_869567_870886

2. ATP:D-glucose 6-phosphotransferase, EC 2.7.1.1, 2.7.1.2
   D-Glucose + ATP -> H+ + ADP + D-glucose-6-phosphate  (cytosol)
   Genes: NZ_AP017367_1_584197_585234

3. D-glucose-6-phosphate aldose-ketose-isomerase, EC 5.3.1.9
   D-glucose-6-phosphate <-> D-fructose-6-phosphate  (cytosol)
   Genes: NZ_AP017367_1_1253270_1251738

4. beta-D-Glucose 6-phosphate ketol-isomerase, EC 5.3.1.9
   beta-D-Glucose 6-phosphate <-> D-fructose-6-phosphate  (cytosol)
   Genes: NZ_AP017367_1_1253270_1251738

5. alpha-D-Glucose 6-phosphate ketol-isomerase, EC 5.3.1.9
   D-glucose-6-phosphate <-> beta-D-Glucose 6-phosphate  (cytosol)
   Genes: NZ_AP017367_1_1253270_1251738

6. ATP:D-fructose 6-phosphotransferase, EC 2.7.1.4
   ATP + D-Fructose -> H+ + ADP + D-fructose-6-phosphate  (cytosol)

7. ATP:D-fructose 6-phosphotransferase, EC 2.7.1.4
   ATP + D-Fructose -> H+ + ADP + 6-O-phosphonato-beta-D-fructofuranose  (cytosol)

8. alpha-D-Glucose 6-phosphate ketol-isomerase, EC 5.3.1.9
   6-O-phosphonato-alpha-D-glucopyranose <-> 6-O-phosphonato-beta-D-fructofuranose  (cytosol)
   Genes: NZ_AP017367_1_1253270_1251738

9. ATP:beta-D-glucose 6-phosphotransferase, EC 2.7.1.1, 2.7.1.2
   beta-D-Glucose + ATP -> H+ + ADP + beta-D-Glucose 6-phosphate  (cytosol)
   Genes: NZ_AP017367_1_584197_585234

10. sucrose alpha-glucohydrolase, EC 3.2.1.26, 3.2.1.48
   H2O + Sucrose -> ALPHA-D-GLUCOSE + FRUCTOSE  (cytosol)
   Genes: NZ_AP017367_1_869567_870886

11. ATP:alpha-D-glucose 6-phosphotransferase, EC 2.7.1.1, 2.7.1.2
   ATP + ALPHA-D-GLUCOSE -> H+ + ADP + 6-O-phosphonato-alpha-D-glucopyranose  (cytosol)
   Genes: NZ_AP017367_1_584197_585234

12. ATP:D-fructose 6-phosphotransferase, EC 2.7.1.4
   ATP + FRUCTOSE -> H+ + ADP + 6-O-phosphonato-beta-D-fructofuranose  (cytosol)

Subsystem: sucrose degradation III (sucrose invertase)